Pathway: Nitrogen cycle - Profundibacter amoris
KEGG pathway pamo01310
Organism: Profundibacter amoris (Prokaryotes > Bacteria > Alphaproteobacteria > Profundibacter)
Genes are placed on KEGG's reference pathway by orthology. The organism may not use every step.
Only part of this genome's gene assignments is listed here.
Class: Pathway map

This map is essentially the same as map00910 Nitrogen metabolism, but an emphasis here is how chemical compounds are transformed as a biogeochemical cycle and how different microorganisms are involved in specific transformation processes represented by KEGG module M numbers. They include: nitrogen fixation of converting atmospheric nitrogen to ammonia by diazotrophs, such as Rhizobium and Klebsiella, nitrification or oxidation of ammonia to nitrite and nitrate by denitrifying bacteria, such as Nitrosospira, denitrification or reduction of nitrate ultimately to molecular nitrogen by denitrifying bacteria, such as Pseudomonas, dissimilatory nitrate reduction from nitrate to ammonia by many bacteria including Enterobacteria, and annamox or anaerobic ammonium oxidation for conversion of nitrite and ammonium ion directly to molecular nitrogen by certain Planctomycetota. In the nitrogen cycle, eukaryotes are involved only in the energy-consuming assimilatory nitrate reduction. More details of organism groups responsible for each transformation step can be viewed from Taxonomy mapping.

## Denitrification, nitrate => nitrogen (module M00529, complete in this genome)
(1) Nitrate => Nitrite. Nitrite + Acceptor + H2O <=> Nitrate + Reduced acceptor (R00798, EC 1.7.99.-). Catalysed by nitrate reductase / nitrite oxidoreductase, alpha subunit: BAR1_02865; nitrate reductase / nitrite oxidoreductase, beta subunit: narH (BAR1_02870); nitrate reductase gamma subunit: narI (BAR1_02880).
(2) Nitrite => Nitric oxide. Nitric oxide + H2O + Ferricytochrome c <=> Nitrite + Ferrocytochrome c + H+ (R00783, EC 1.7.2.1). Catalysed by nitrite reductase (NO-forming) / hydroxylamine reductase: BAR1_16565. Alternatively: Nitric oxide + H2O + Oxidized azurin <=> Nitrite + Reduced azurin + H+ (R00785, EC 1.7.2.1). Catalysed by nitrite reductase (NO-forming) / hydroxylamine reductase: BAR1_16565.
(3) Nitric oxide => Nitrous oxide. 2 Nitric oxide + 2 Ferrocytochrome c + 2 H+ <=> Nitrous oxide + 2 Ferricytochrome c + H2O (R00294, EC 1.7.2.5). Catalysed by nitric oxide reductase subunit C: BAR1_16570; nitric oxide reductase subunit B: BAR1_16575.
(4) Nitrous oxide => Nitrogen. Nitrogen + 2 Ferricytochrome c + H2O <=> Nitrous oxide + 2 Ferrocytochrome c + 2 H+ (R02804, EC 1.7.2.4). Catalysed by nitrous-oxide reductase: nosZ (BAR1_08540).

## Dissimilatory nitrate reduction, nitrate => ammonia (module M00530, partly present)
(1) Nitrate => Nitrite. Reaction R00798 (BAR1_02865, narH, narI), as in step 1 of module M00529. Alternatively: Nitrate + Hydroquinone <=> Nitrite + Quinone + H2O (R09497, EC 1.7.5.1). Catalysed by nitrate reductase / nitrite oxidoreductase, alpha subunit: BAR1_02865; nitrate reductase / nitrite oxidoreductase, beta subunit: narH; nitrate reductase gamma subunit: narI.
(2) Nitrite => Ammonia. Ammonia + 3 NAD+ + 2 H2O <=> Nitrite + 3 NADH + 3 H+ (R00787, EC 1.7.1.4). Catalysed by nitrite reductase [NAD(P)H] small subunit: nirD (BAR1_01395); nitrite reductase [NAD(P)H] large subunit: BAR1_01400.

## Modules complete in this genome
- Denitrification, nitrate => nitrogen (M00529)
